Transport in an organism or community that the file does not name
Subsystem of C_difficile (behzadk/ParaGEM), a genome-scale metabolic model of an organism or community that the file does not name. It holds 80 reactions and 107 genes.
The model file names no subsystems; reactions are grouped by the subsystem or pathway that their identifiers have in BiGG, VMH, KEGG or MetaCyc, so a group may be only a fragment of its pathway.

1. 2  hydroxymethyl phenol transport inout via proton symport
   H+ [extracellular space] + 2 Hydroxymethyl phenol [extracellular space] <=> H+ [cytosol] + 2 Hydroxymethyl phenol [cytosol]

2. 2 Phosphoglycolate transport inout via proton symport
   H+ [extracellular space] + 2-Phosphoglycolate [extracellular space] <=> 2-Phosphoglycolate [cytosol] + H+ [cytosol]

3. 3  CMP transport in via proton symport
   3'-cmp [extracellular space] + H+ [extracellular space] <=> H+ [cytosol] + 3'-cmp [cytosol]

4. 5 Methylthio D ribose transport inout via proton symport
   5-Methylthio-D-ribose [extracellular space] + H+ [extracellular space] <=> 5-Methylthio-D-ribose [cytosol] + H+ [cytosol]

5. N-Acetyl-D-glucosamine transport via PEP:Pyr PTS
   Phosphoenolpyruvate [cytosol] + N-Acetyl-D-glucosamine [extracellular space] => N-Acetyl-D-glucosamine 6-phosphate [cytosol] + Pyruvate [cytosol]
   Genes: CAJ69643_1 and CAJ69644_1 and CAJ69981_1

6. L-arabinose transport via proton symport
   L-Arabinose [extracellular space] + H+ [extracellular space] <=> L-Arabinose [cytosol] + H+ [cytosol]
   Genes: CAJ66848_1

7. Arbutin transport via PEPPyr PTS
   Phosphoenolpyruvate [cytosol] + Arbutin [extracellular space] => Arbutin 6-phosphate [cytosol] + Pyruvate [cytosol]
   Genes: CAJ67650_3 and CAJ69643_1 and CAJ69644_1

8. Calcium efflux  via ABC system, EC 3.6.3, 3.6.3.8
   ATP [cytosol] + Calcium [cytosol] + H2O [cytosol] => ADP [cytosol] + H+ [cytosol] + Phosphate [cytosol] + Calcium [extracellular space]
   Genes: CAJ68694_1

9. Cadmium transport out via ABC system, EC 3.6.3.46
   ATP [cytosol] + Cadmium [cytosol] + H2O [cytosol] => ADP [cytosol] + H+ [cytosol] + Phosphate [cytosol] + Cadmium [extracellular space]
   Genes: CAJ67135_1 or CAJ67423_1

10. Cellobiose transport via PEP:Pyr PTS
   Phosphoenolpyruvate [cytosol] + Cellobiose [extracellular space] => Pyruvate [periplasm] + 6pgg c [cytosol]
   Genes: CAJ66956_1 or CAJ67694_1

11. Choline transport via ABC system
   ATP [cytosol] + H2O [cytosol] + Choline [extracellular space] => ADP [cytosol] + Choline [cytosol] + H+ [cytosol] + Phosphate [cytosol]
   Genes: CAJ67734_1 and CAJ70112_1

12. Cobalt transport via ABC system
   ATP [cytosol] + H2O [cytosol] + Co2+ [extracellular space] => ADP [cytosol] + Co2+ [cytosol] + H+ [cytosol] + Phosphate [cytosol]
   Genes: (CAJ66919_1 and CAJ66920_1 and CAJ66921_1) or (CAJ67147_1 and CAJ67148_1 and CAJ67149_1)

13. Cytosine transport in via proton symport
   Cytosine [extracellular space] + H+ [extracellular space] => Cytosine [cytosol] + H+ [cytosol]
   Genes: CAJ69625_1

14. Copper export via ATPase, EC 3.6.3.4
   ATP [cytosol] + Cu2+ [cytosol] + H2O [cytosol] => ADP [cytosol] + H+ [cytosol] + Phosphate [cytosol] + Cu2+ [extracellular space]
   Genes: CAJ69000_1

15. Cys Gly transport in via symport
   Cys-Gly [extracellular space] + H+ [extracellular space] => Cys-Gly [cytosol] + H+ [cytosol]

16. D-alanine transport via proton symport
   D-Alanine [extracellular space] + H+ [extracellular space] <=> D-Alanine [cytosol] + H+ [cytosol]
   Genes: CAJ68563_1 or CAJ69307_1

17. Dodecanoate transport via proton symport
   Dodecanoate (n-C12:0) [periplasm] + H+ [periplasm] => Dodecanoate (n-C12:0) [cytosol] + H+ [cytosol]

18. D-serine transport via proton symport
   H+ [extracellular space] + D-Serine [extracellular space] <=> H+ [cytosol] + D-Serine [cytosol]

19. Ethanolamine transport inout via proton symport
   Ethanolamine [extracellular space] + H+ [extracellular space] => Ethanolamine [cytosol] + H+ [cytosol]
   Genes: CAJ68800_1

20. Iron (II) transport via ABC system
   ATP [cytosol] + H2O [cytosol] + Fe2+ [extracellular space] => ADP [cytosol] + Fe2+ [cytosol] + H+ [cytosol] + Phosphate [cytosol]
   Genes: CAJ68017_1 or CAJ68382_1 or (CAJ68343_1 and CAJ68344_1) or (CAJ70170_1 and CAJ70171_1)

21. Iron (III) transport via ABC system, EC 3.6.3.30
   ATP [cytosol] + H2O [cytosol] + Fe3+ [extracellular space] => ADP [cytosol] + Fe3+ [cytosol] + H+ [cytosol] + Phosphate [cytosol]
   Genes: CAJ68953_1 and CAJ69892_1 and CAJ69893_1

22. Formate transport in via proton symport
   Formate [extracellular space] + H+ [extracellular space] => Formate [cytosol] + H+ [cytosol]
   Genes: CAJ70306_1

23. D-fructose transport via PEP:Pyr PTS
   Phosphoenolpyruvate [cytosol] + D-Fructose [extracellular space] => D-Fructose 1-phosphate [cytosol] + Pyruvate [cytosol]
   Genes: CAJ69153_1 or CAJ70027_1 or (CAJ67028_1 and CAJ67029_1) or (CAJ69153_1 and CAJ69643_1 and CAJ69644_1) or (CAJ67920_1 and CAJ69643_1 and CAJ69644_1 and CAJ69959_1 and CAJ69962_1 and CAJ70173_1)

24. Galactitol transport via PEP:Pyr PTS
   Phosphoenolpyruvate [cytosol] + Galactitol [extracellular space] => Galactitol 1-phosphate [cytosol] + Pyruvate [cytosol]
   Genes: CAJ66855_1 and CAJ67927_1 and CAJ69212_1

25. D-glucosamine transport via PEP:Pyr PTS
   Phosphoenolpyruvate [cytosol] + D-Glucosamine [extracellular space] => D-Glucosamine 6-phosphate [cytosol] + Pyruvate [cytosol]
   Genes: CAJ69643_1 and CAJ69644_1 and CAJ69995_1

26. D gluconate transport via proton symport
   H+ [extracellular space] + D Gluconate [extracellular space] => H+ [cytosol] + D Gluconate [cytosol]
   Genes: CAJ69700_1

27. D-gluconate transport via proton symport, reversible
   D-Gluconate [extracellular space] + H+ [extracellular space] <=> D-Gluconate [cytosol] + H+ [cytosol]
   Genes: CAJ69700_1

28. D-glucose transport via PEP:Pyr PTS
   Phosphoenolpyruvate [cytosol] + D-Glucose [extracellular space] => D-Glucose 6-phosphate [cytosol] + Pyruvate [cytosol]
   Genes: CAJ69552_1 or (CAJ68194_1 and CAJ69552_1) or (CAJ69553_1 and CAJ69643_1 and CAJ69644_1)

29. D-glucuronate transport via proton symport, reversible
   D-Glucuronate [extracellular space] + H+ [extracellular space] <=> D-Glucuronate [cytosol] + H+ [cytosol]
   Genes: CAJ69898_1

30. L-glutamate transport via ABC system, EC 3.6.3.21
   ATP [cytosol] + H2O [cytosol] + L-Glutamate [extracellular space] => ADP [cytosol] + L-Glutamate [cytosol] + H+ [cytosol] + Phosphate [cytosol]
   Genes: CAJ67585_1 and CAJ67586_1

31. L glutamate transport via proton symport  reversible
   L-Glutamate [extracellular space] + H+ [extracellular space] <=> L-Glutamate [cytosol] + H+ [cytosol]
   Genes: CAJ68614_1

32. Na+/glutamate symport
   L-Glutamate [extracellular space] + Sodium [extracellular space] => L-Glutamate [cytosol] + Sodium [cytosol]
   Genes: CAJ69428_1

33. Glycine betaine transport via ABC system
   ATP [cytosol] + H2O [cytosol] + Glycine betaine [extracellular space] => ADP [cytosol] + Glycine betaine [cytosol] + H+ [cytosol] + Phosphate [cytosol]
   Genes: CAJ67734_1 and CAJ70112_1

34. Glycine betaine transport via proton symport, reversible
   Glycine betaine [extracellular space] + H+ [extracellular space] <=> Glycine betaine [cytosol] + H+ [cytosol]

35. Sn-Glycerol 3-phosphate transport via ABC system, EC 3.6.3.20
   ATP [cytosol] + H2O [cytosol] + Glycerol 3-phosphate [extracellular space] => ADP [cytosol] + Glycerol 3-phosphate [cytosol] + H+ [cytosol] + Phosphate [cytosol]
   Genes: CAJ70317_2 and CAJ70318_1 and CAJ70319_1

36. Hexadecanoate transport via proton symport
   H+ [periplasm] + Hexadecanoate (n-C16:0) [periplasm] => H+ [cytosol] + Hexadecanoate (n-C16:0) [cytosol]
   Genes: CAJ70384_1

37. L-histidine transport via ABC system, EC 3.6.3.21
   ATP [cytosol] + H2O [cytosol] + L-Histidine [extracellular space] => ADP [cytosol] + H+ [cytosol] + L-Histidine [cytosol] + Phosphate [cytosol]

38. Hydroquinone transport inout via proton symport
   H+ [extracellular space] + Hydroquinone [extracellular space] <=> H+ [cytosol] + Hydroquinone [cytosol]

39. Indoleacetaldehyde transport  extracellular
   Indole 3 acetaldehyde [cytosol] <=> Indole 3 acetaldehyde [extracellular space]

40. L isoleucine reversible transport via proton symport
   H+ [extracellular space] + L-Isoleucine [extracellular space] <=> H+ [cytosol] + L-Isoleucine [cytosol]
   Genes: CAJ68115_1 or CAJ68116_1

41. Potassium ABC transporter, EC 3.6.3.12
   ATP [cytosol] + H2O [cytosol] + Potassium [extracellular space] => ADP [cytosol] + H+ [cytosol] + Potassium [cytosol] + Phosphate [cytosol]
   Genes: CAJ68456_1 and CAJ68457_1 and CAJ68458_1

42. L leucine reversible transport via proton symport
   H+ [extracellular space] + L-Leucine [extracellular space] <=> H+ [cytosol] + L-Leucine [cytosol]
   Genes: CAJ68115_1 or CAJ68116_1

43. L-leucine transport in via sodium symport
   L-Leucine [periplasm] + Sodium [periplasm] <=> L-Leucine [cytosol] + Sodium [cytosol]
   Genes: CAJ68116_1

44. Malate HNa lactate antiporter
   L-Lactate [cytosol] + Sodium [cytosol] + 2 H+ [extracellular space] + L-Malate [extracellular space] => 2 H+ [cytosol] + L-Malate [cytosol] + L-Lactate [extracellular space] + Sodium [extracellular space]
   Genes: CAJ67275_1

45. Maltohexaose transport via ABC system
   ATP [cytosol] + H2O [cytosol] + Maltohexaose [extracellular space] => ADP [cytosol] + H+ [cytosol] + Maltohexaose [cytosol] + Phosphate [cytosol]

46. Maltose transport via PEP:Pyr PTS
   Phosphoenolpyruvate [cytosol] + Maltose [extracellular space] => Maltose 6'-phosphate [cytosol] + Pyruvate [cytosol]
   Genes: CAJ69643_1 and CAJ69644_1 and CAJ69953_1

47. D-mannose transport via PEP:Pyr PTS
   Phosphoenolpyruvate [cytosol] + D-Mannose [extracellular space] => D-Mannose 6-phosphate [cytosol] + Pyruvate [cytosol]
   Genes: CAJ69967_1 or (CAJ69643_1 and CAJ69644_1 and CAJ69967_1)

48. L-methionine transport via ABC system
   ATP [cytosol] + H2O [cytosol] + L-Methionine [extracellular space] => ADP [cytosol] + H+ [cytosol] + L-Methionine [cytosol] + Phosphate [cytosol]
   Genes: CAJ68354_1 and CAJ68355_1 and CAJ68356_1

49. L methionine S oxide transport via ABC system
   ATP [cytosol] + H2O [cytosol] + L Methionine S oxide [extracellular space] => ADP [cytosol] + H+ [cytosol] + Phosphate [cytosol] + L Methionine S oxide [cytosol]
   Genes: CAJ68354_1 and CAJ68355_1 and CAJ68356_1

50. Magnesium transport via ABC system, EC 3.6.3.2
   ATP [cytosol] + H2O [cytosol] + Magnesium [extracellular space] => ADP [cytosol] + H+ [cytosol] + Magnesium [cytosol] + Phosphate [cytosol]
   Genes: CAJ69007_1

51. Magnesium transport in/out via permease (no H+)
   Magnesium [extracellular space] => Magnesium [cytosol]
   Genes: CAJ68701_2 or CAJ69322_1

52. Mannitol transport via PEP:Pyr PTS
   Phosphoenolpyruvate [cytosol] + D-Mannitol [extracellular space] => D-Mannitol 1-phosphate [cytosol] + Pyruvate [cytosol]
   Genes: CAJ69221_1 and CAJ69643_1 and CAJ69644_1

53. Manganese transport in via proton symport
   H+ [extracellular space] + Mn2+ [extracellular space] => H+ [cytosol] + Mn2+ [cytosol]
   Genes: CAJ68247_1

54. Molybdate transport via ABC system, EC 3.6.3.29
   ATP [cytosol] + H2O [cytosol] + Molybdate [extracellular space] => ADP [cytosol] + H+ [cytosol] + Molybdate [cytosol] + Phosphate [cytosol]
   Genes: (CAJ67702_1 and CAJ67703_1 and CAJ67704_1) or (CAJ69198_1 and CAJ69199_1 and CAJ69200_1) or (CAJ67701_1 and CAJ67702_1 and CAJ67703_1 and CAJ67704_1)

55. Methanesulfonate transport via ABC system
   ATP [cytosol] + H2O [cytosol] + Methanesulfonate [extracellular space] => ADP [cytosol] + H+ [cytosol] + Methanesulfonate [cytosol] + Phosphate [cytosol]
   Genes: CAJ69246_2 and CAJ69883_1 and CAJ69885_1

56. Sodium proton antiporter (H:NA is 2)
   Sodium [cytosol] + 2 H+ [extracellular space] => 2 H+ [cytosol] + Sodium [extracellular space]
   Genes: CAJ69555_1

57. Nickel transport via ABC system, EC 3.6.3.24
   ATP [cytosol] + H2O [cytosol] + Nickel [extracellular space] => ADP [cytosol] + H+ [cytosol] + Nickel [cytosol] + Phosphate [cytosol]

58. Octadecanoate transport via proton symport
   H+ [extracellular space] + Octadecanoate (n-C18:0) [extracellular space] => H+ [cytosol] + Octadecanoate (n-C18:0) [cytosol]

59. Octadecenoate transport via proton symport
   H+ [periplasm] + Octadecenoate (n-C18:1) [periplasm] => H+ [cytosol] + Octadecenoate (n-C18:1) [cytosol]

60. Phosphate transport via ABC system, EC 3.6.3.27
   ATP [cytosol] + H2O [cytosol] + Phosphate [extracellular space] => ADP [cytosol] + H+ [cytosol] + 2 Phosphate [cytosol]
   Genes: CAJ70158_1 or (CAJ70158_1 and CAJ70159_1 and CAJ70160_1 and CAJ70165_1)

61. Phosphate transport in/out via three Na+ symporter
   3 Sodium [extracellular space] + Phosphate [extracellular space] => 3 Sodium [cytosol] + Phosphate [cytosol]
   Genes: CAJ68596_1

62. L-proline transport via ABC system
   ATP [cytosol] + H2O [cytosol] + L-Proline [extracellular space] => ADP [cytosol] + H+ [cytosol] + Phosphate [cytosol] + L-Proline [cytosol]
   Genes: CAJ67734_1 and CAJ70112_1

63. Raffinose transport in via proton symport
   H+ [extracellular space] + Raffinose [extracellular space] => H+ [cytosol] + Raffinose [cytosol]

64. D-ribose transport via ABC system, EC 3.6.3.17
   ATP [cytosol] + H2O [cytosol] + D-Ribose [extracellular space] => ADP [cytosol] + H+ [cytosol] + Phosphate [cytosol] + D-Ribose [cytosol]
   Genes: CAJ67123_1 and CAJ68453_1 and CAJ68454_1

65. Riboflavin transport in via proton symport
   H+ [extracellular space] + Riboflavin [extracellular space] => H+ [cytosol] + Riboflavin [cytosol]
   Genes: CAJ66967_1

66. Ferredoxin:NAD oxidoreductase ( 2 protons traslocation)
   3 H+ [cytosol] + NAD+ [cytosol] + Ferredoxin (reduced form 4:2) [cytosol] => NADH [cytosol] + 2 H+ [extracellular space] + Ferredoxin (oxidized form 4:2) [cytosol]
   Genes: CAJ67989_1 and CAJ67990_1 and CAJ67991_1 and CAJ67992_1 and CAJ67993_1 and CAJ67994_1

67. Salicin transport via PEP:Pyr PTS
   Phosphoenolpyruvate [cytosol] + Salicin [extracellular space] => Pyruvate [cytosol] + Salicin 6-phosphate [cytosol]
   Genes: CAJ69398_1 or (CAJ67650_3 and CAJ69643_1 and CAJ69644_1)

68. SKMt2
   H+ [extracellular space] + Shikimate [extracellular space] <=> H+ [cytosol] + Shikimate [cytosol]
   Genes: CAJ67514_1

69. Sulfur diffusion
   Sulfur [extracellular space] <=> Sulfur [cytosol]
   Genes: none (spontaneous)

70. Sucrose transport via PEP:Pyr PTS
   Phosphoenolpyruvate [cytosol] + Sucrose [extracellular space] => Pyruvate [cytosol] + Sucrose 6-phosphate [cytosol]
   Genes: CAJ67297_1 or (CAJ67297_1 and CAJ69643_1 and CAJ69644_1)

71. L tryptophan reversible transport via proton symport
   H+ [extracellular space] + L-Tryptophan [extracellular space] <=> H+ [cytosol] + L-Tryptophan [cytosol]
   Genes: CAJ68863_1

72. Tetradecanoate transport via proton symport
   H+ [periplasm] + Tetradecanoate (n-C14:0) [periplasm] => H+ [cytosol] + Tetradecanoate (n-C14:0) [cytosol]

73. L tyrosine reversible transport via proton symport
   H+ [extracellular space] + L-Tyrosine [extracellular space] <=> H+ [cytosol] + L-Tyrosine [cytosol]

74. Urate permease
   H+ [extracellular space] + Urate [extracellular space] <=> H+ [cytosol] + Urate [cytosol]
   Genes: CAJ68976_2

75. L valine reversible transport via proton symport
   H+ [extracellular space] + L-Valine [extracellular space] <=> H+ [cytosol] + L-Valine [cytosol]
   Genes: CAJ68115_1 or CAJ68116_1

76. Xanthine transport in via proton symport
   H+ [extracellular space] + Xanthine [extracellular space] => H+ [cytosol] + Xanthine [cytosol]
   Genes: CAJ68976_2 or CAJ70077_1

77. D-xylose transport in via proton symport
   H+ [extracellular space] + D-Xylose [extracellular space] => H+ [cytosol] + D-Xylose [cytosol]

78. Sulfate transport via ABC system, EC 3.6.3.25
   ATP [cytosol] + H2O [cytosol] + Sulfate [extracellular space] => ADP [cytosol] + H+ [cytosol] + Phosphate [cytosol] + Sulfate [cytosol]

79. Nitrite transport in via proton symport, reversible
   H+ [extracellular space] + Nitrite [extracellular space] <=> H+ [cytosol] + Nitrite [cytosol]
   Genes: CAJ69115_1

80. Nitrite transport out via proton antiport
   Nitrite [cytosol] + H+ [extracellular space] => H+ [cytosol] + Nitrite [extracellular space]
   Genes: CAJ69115_1